butanol and isobutanol biosynthesis (engineered) in an organism or community that the file does not name
Subsystem of SRR22360833_bin.1 (ParkinsonLab/Chicken_microbiome), a genome-scale metabolic model of an organism or community that the file does not name. It holds 20 reactions and 4 genes.

reaction | equation | compartment | EC | gene rule | PMID
rxn00543_c0: Ethanol:NAD+ oxidoreductase | NAD + Ethanol <-> H+ + NADH + Acetaldehyde | cytosol | 1.1.1.1 | k141_136342_4696_3563 | -
rxn00735_c0: (2R,3S)-3-methylmalate:NAD+ oxidoreductase | NAD + D-erythro-3-Methylmalate -> NADH + CO2 + 2-Oxobutyrate | cytosol | 1.1.1.85 | k141_141298_425_1495 | -
rxn00763_c0: Glycerol:NAD+ oxidoreductase | NAD + Glycerol <-> H+ + NADH + D-Glyceraldehyde | cytosol | 1.1.1.21, 1.1.1.139 | k141_136342_4696_3563 or k141_193690_483_1349 | -
rxn01530_c0: Retinol:NAD+ oxidoreductase | NAD + Retinol <-> H+ + NADH + Retinal | cytosol | 1.1.1.1 | k141_136342_4696_3563 | -
rxn01710_c0: Propane-1,3-diol:NAD+ 1-oxidoreductase | H+ + NADH + Propanal <-> NAD + Optal | cytosol | 1.1.1.202 | k141_136342_4699_3563 | -
rxn01902_c0: Phenylethylalcohol:NAD+ oxidoreductase | NAD + 2-phenylethanol <-> H+ + NADH + alpha-Tolualdehyde | cytosol | 1.1.1.1 | k141_136342_4696_3563 | -
rxn02996_c0: 4-Hydroxyphenylethanol:NAD+ oxidoreductase | NAD + Tyrosol <-> H+ + NADH + 4-Hydroxyphenylacetaldehyde | cytosol | 1.1.1.1 | k141_136342_4696_3563 | -
rxn03062_c0: 3-Isopropylmalate:NAD+ oxidoreductase | NAD + 3-Isopropylmalate <-> H+ + NADH + 2-isopropyl-3-oxosuccinate | cytosol | 1.1.1.85 | k141_141298_425_1495 | -
rxn03282_c0: rxn03282 | NAD + 5beta-Cholestane-3alpha,7alpha,26-triol <-> H+ + NADH + 3alpha,7alpha-Dihydroxy-5beta-cholestan-26-al | cytosol | 1.1.1.1 | k141_136342_4696_3563 | -
rxn03333_c0: 3,4-Dihydroxyphenylethyleneglycol:NAD+ oxidoreductase | NAD + 3,4-Dihydroxyphenylethyleneglycol <-> H+ + NADH + 3,4-Dihydroxymandelaldehyde | cytosol | 1.1.1.1 | k141_136342_4696_3563 | -
rxn03955_c0: 3-Methylbutanol:NAD(P) oxidoreductase | NAD + Isoamyl alcohol <-> H+ + NADH + 3-Methylbutanal | cytosol | 1.1.1.1 | k141_136342_4696_3563 | -
rxn04726_c0: 1-hydroxymethylnaphthalene:NAD+ oxidoreductase | NAD + 1-Naphthalenemethanol <-> H+ + NADH + 1-Naphthaldehyde | cytosol | 1.1.1.1 | k141_136342_4696_3563 | -
rxn04736_c0: (2-naphthyl)methanol:NAD+ oxidoreductase | NAD + (2-Naphthyl)methanol <-> H+ + NADH + 2-Naphthaldehyde | cytosol | 1.1.1.1 | k141_136342_4696_3563 | -
rxn04908_c0: Trichloroethanol:NAD+ oxidoreductase | H+ + NADH + Chloral hydrate -> H2O + NAD + Trichloroethanol | cytosol | 1.1.1.1 | k141_136342_4696_3563 | -
rxn11245_c0: 3-isopropylmalate dehydrogenase | NAD + 3-Isopropylmalate -> NADH + CO2 + 4MOP | cytosol | 1.1.1.85 | k141_141298_425_1495 | -
rxn11809_c0: alcophosphamide:NAD+ oxidoreductase | H+ + NADH + Aldophosphamide <-> NAD + Alcophosphamide | cytosol | 1.1.1.1 | k141_136342_4696_3563 | -
rxn11834_c0: 2-phenyl-1,3-propanediol monocarbamate:NAD+ oxidoreductase | NAD + 2-Phenyl-1,3-propanediol monocarbamate <-> H+ + NADH + 3-Carbamoyl-2-phenylpropionaldehyde | cytosol | 1.1.1.1 | k141_136342_4696_3563 | -
rxn11838_c0: 4-hydroxy-5-phenyltetrahydro-1,3-oxazin-2-one:NAD+ oxidoreductase | NAD + 4-Hydroxy-5-phenyltetrahydro-1,3-oxazin-2-one <-> H+ + NADH + 5-Phenyl-1,3-oxazinane-2,4-dione | cytosol | 1.1.1.1 | k141_136342_4696_3563 | -
rxn14054_c0: trans-3-Chloro-2-propene-1-ol:NAD+ oxidoreductase | NAD + trans-3-Chloro-2-propene-1-ol <-> H+ + NADH + 3-Chloroallyl aldehyde | cytosol | 1.1.1.1 | k141_136342_4696_3563 | -
rxn14089_c0: cis-3-Chloro-2-propene-1-ol:NAD+ oxidoreductase | NAD + cis-3-Chloro-2-propene-1-ol <-> H+ + NADH + cis-3-Chloroallyl aldehyde | cytosol | 1.1.1.1 | k141_136342_4696_3563 | -

Genes: k141_136342_4696_3563, k141_141298_425_1495, k141_193690_483_1349, k141_136342_4699_3563